Folate biosynthesis in an organism or community that the file does not name
Subsystem of bin51.mdl (vicru93/Community-scale-metabolic-modelling-in-AD), a genome-scale metabolic model of an organism or community that the file does not name. It holds 11 reactions and 16 genes.
The model file names no subsystems; reactions are grouped by the subsystem or pathway that their identifiers have in BiGG, VMH, KEGG or MetaCyc, so a group may be only a fragment of its pathway.

- ATP + 6-hydroxymethyl dihydropterin => AMP + H+ + 2-Amino-4-hydroxy-6-hydroxymethyl-7-8-dihydropteridinediphosphate in the cytosol. ATP:2-amino-4-hydroxy-6-hydroxymethyl-7,8-dihydropteridine 6'-pyrophosphotransferase (EC 2.7.6.3), encoded by bin51.fa_assembly.RAST.CDS.804 and bin51.fa_assembly.RAST.CDS.804_mRNA. Rhea 11413, 11415; KEGG R03503; MetaNetX MNXR100694, MNXR141999.
- ABEE + 2-Amino-4-hydroxy-6-hydroxymethyl-7-8-dihydropteridinediphosphate => PPi + H+ + Dihydropteroate in the cytosol. 2-amino-4-hydroxy-6-hydroxymethyl-7,8-dihydropteridine-diphosphate:4-aminobenzoate 2-amino-4-hydroxydihydropteridine-6-methenyltransferase (EC 2.5.1.15), encoded by (bin51.fa_assembly.RAST.CDS.805_mRNA and bin51.fa_assembly.RAST.CDS.805) or (bin51.fa_assembly.RAST.CDS.804 and bin51.fa_assembly.RAST.CDS.804_mRNA). Rhea 19952, 19950; KEGG R03067; MetaNetX MNXR138353, MNXR140085.
- ABEE + 6-hydroxymethyl dihydropterin <=> H2O + Dihydropteroate in the cytosol. 2-amino-4-hydroxy-6-hydroxymethyl-7,8-dihydropteridine:4-aminobenzoate 2-amino-4-hydroxydihydropteridine-6-methenyltransferase (EC 2.5.1.15), encoded by (bin51.fa_assembly.RAST.CDS.805_mRNA and bin51.fa_assembly.RAST.CDS.805) or (bin51.fa_assembly.RAST.CDS.804 and bin51.fa_assembly.RAST.CDS.804_mRNA). Rhea 30890; KEGG R03066; MetaNetX MNXR140386, MNXR139168.
- ATP + L-Glutamate + Dihydropteroate => ADP + Phosphate + H+ + Dihydrofolate in the cytosol. 7,8-dihydropteroate:L-glutamate ligase (ADP-forming) (EC 6.3.2.12, 6.3.2.17), encoded by bin51.fa_assembly.RAST.CDS.167. Rhea 23587, 23585; KEGG R02237; MetaNetX MNXR140043, MNXR138234.
- H2O + GTP => Formamidopyrimidine nucleoside triphosphate in the cytosol. GTP 8,9-hydrolase (EC 3.5.4.16), encoded by bin51.fa_assembly.RAST.CDS.570. KEGG R00428; MetaNetX MNXR138935.
- H2O + Formamidopyrimidine nucleoside triphosphate <=> Formate + H+ + 2,5-Diaminopyrimidine nucleoside triphosphate in the cytosol. formamidopyrimidine nucleoside triphosphate amidohydrolase (EC 3.5.4.16), encoded by bin51.fa_assembly.RAST.CDS.570. KEGG R05046; MetaNetX MNXR138945.
- 2,5-Diaminopyrimidine nucleoside triphosphate <=> 2,5-Diamino-6-(5'-triphosphoryl-3',4'-trihydroxy-2'-oxopentyl)- amino-4-oxopyrimidine in the cytosol. 2,5-Diaminopyrimidine nucleoside triphosphate mutase (EC 3.5.4.16), encoded by bin51.fa_assembly.RAST.CDS.570 or (bin51.fa_assembly.RAST.CDS.2482_mRNA and bin51.fa_assembly.RAST.CDS.2482). KEGG R05048; MetaNetX MNXR105383.
- 2,5-Diamino-6-(5'-triphosphoryl-3',4'-trihydroxy-2'-oxopentyl)- amino-4-oxopyrimidine => H2O + 7,8-Dihydroneopterin 3'-triphosphate in the cytosol. 2-Amino-4-hydroxy-6-(erythro-1,2,3-trihydroxypropyl) dihydropteridine triphosphate hydrolase (EC 3.5.4.16), encoded by bin51.fa_assembly.RAST.CDS.570 or bin51.fa_assembly.RAST.CDS.40. KEGG R04639; MetaNetX MNXR105370.
- 3 H2O + 7,8-Dihydroneopterin 3'-triphosphate => 3 Phosphate + 3 H+ + Dihydroneopterin in the cytosol. 2-Amino-4-hydroxy-6-(erythro-1,2,3-trihydroxypropyl) dihydropteridine triphosphate phosphohydrolase (alkaline optimum) (EC 3.1.3.1), encoded by bin51.fa_assembly.RAST.CDS.2526 and bin51.fa_assembly.RAST.CDS.352 and bin51.fa_assembly.RAST.CDS.352_mRNA and bin51.fa_assembly.RAST.CDS.1844 and bin51.fa_assembly.RAST.CDS.1844_mRNA and bin51.fa_assembly.RAST.CDS.2526_mRNA. KEGG R04620; MetaNetX MNXR139295.
- H2O + 7,8-Dihydroneopterin 3'-triphosphate <=> H+ + Acetaldehyde + Triphosphate + 2-amino-4-oxo-3,4,5,6,7,8-hexahydropteridine-6-carboxylate in the cytosol. 7,8-dihydroneopterin 3'-triphosphate acetaldehyde-lyase (6-carboxy-5,6,7,8-tetrahydropterin and triphosphate-forming) (EC 4.1.2.50), encoded by bin51.fa_assembly.RAST.CDS.569. Rhea 27969, 27967; KEGG R09959; MetaNetX MNXR95095.
- ATP + L-Glutamate + Tetrahydrofolate => ADP + Phosphate + H+ + THF-L-glutamate in the cytosol. Tetrahydrofolate:L-glutamate gamma-ligase (ADP-forming) (EC 6.3.2.17), encoded by bin51.fa_assembly.RAST.CDS.167. KEGG R00942; MetaNetX MNXR139015.

Genes: bin51.fa_assembly.RAST.CDS.805_mRNA, bin51.fa_assembly.RAST.CDS.805, bin51.fa_assembly.RAST.CDS.804, bin51.fa_assembly.RAST.CDS.804_mRNA, bin51.fa_assembly.RAST.CDS.570, bin51.fa_assembly.RAST.CDS.40, bin51.fa_assembly.RAST.CDS.2482_mRNA, bin51.fa_assembly.RAST.CDS.2482, bin51.fa_assembly.RAST.CDS.2526, bin51.fa_assembly.RAST.CDS.352, bin51.fa_assembly.RAST.CDS.352_mRNA, bin51.fa_assembly.RAST.CDS.1844, bin51.fa_assembly.RAST.CDS.1844_mRNA, bin51.fa_assembly.RAST.CDS.2526_mRNA, bin51.fa_assembly.RAST.CDS.167, bin51.fa_assembly.RAST.CDS.569